One subsystem of 2702.171 (emmamglass/Gardnerella_Pangenome), a genome-scale metabolic model of Gardnerella vaginalis: 8 reactions and 6 genes.
The model file names no subsystems; reactions are grouped by the subsystem or pathway that their identifiers have in BiGG, VMH, KEGG or MetaCyc, so a group may be only a fragment of its pathway.
The model names genes by KEGG entries, such as gva:HMPREF0424_0892. These are probably homologs, not this organism's own genes.

- Toxopyrimidine → AIR in the cytosol. rxn02485, encoded by gva:HMPREF0424_0892.
- 4-Methyl-5--2-hydroxyethyl-thiazole + ATP ⇌ 4-Methyl-5--2-phosphoethyl-thiazole + ADP + H+ in the cytosol. Hydroxyethylthiazole Kinase (EC 2.7.1.50), encoded by gva:HMPREF0424_1158.
- Glycine → Iminoglycine + 2 H+ in the cytosol. glycine oxidase (EC 1.4.3.19), encoded by gva:HMPREF0424_1286.
- ATP + Toxopyrimidine ⇌ ADP + H+ + 4-Amino-5-phosphomethyl-2-methylpyrimidine in the cytosol. Hydroxymethylpyrimidine Kinase (Phosphorylating) (EC 2.7.1.49), encoded by gva:HMPREF0424_1159.
- 4-Amino-5-phosphomethyl-2-methylpyrimidine + ATP ⇌ 4-Amino-2-methyl-5-diphosphomethylpyrimidine + ADP in the cytosol. Hydroxymethylpyrimidine Phosphokinase (EC 2.7.4.7), encoded by gva:HMPREF0424_1159.
- Thiamine phosphate + H2O → Thiamin + Phosphate + H+ in the cytosol. Rxnqt-4191.D (EC 3.1.3.-, 3.1.3.100, 3.1.3.2), encoded by psuu:Psuf_007680.
- ATP + Thiamin ⇌ AMP + TPP + H+ in the cytosol. Thiamine Pyrophosphokinase (EC 2.7.6.2), encoded by gva:HMPREF0424_0473.
- TPP + H2O ⇌ Phosphate + H+ + Thiamine phosphate in the cytosol. Thiamin Diphosphate Phosphohydrolase (EC 3.6.1.15), encoded by psuu:Psuf_007680.

Genes: gva:HMPREF0424_0892, psuu:Psuf_007680, gva:HMPREF0424_1158, gva:HMPREF0424_1286, gva:HMPREF0424_1159, gva:HMPREF0424_0473

Subsystem: Thiamine metabolism